One subsystem of new_model_v2 (LewisLabUCSD/celegans_reconciliation), a genome-scale metabolic model of an organism or community that the file does not name: 3 reactions and 1 gene.

1. GLCAASE4_c, EC 3.2.1.31
   H2O + Chondroitin sulfate A (GalNAc4S-GlcA), degradation product 2 → D-Glucuronate + Chondroitin sulfate A (GalNAc4S-GlcA), degradation product 3  (cytosol)
   Genes: Y105E8B.9
   Note: proteins: Y105E8B.9

2. RXN909_270_c, EC 3.2.1.31
   H2O + Chondroitin sulfate D (GlcNAc6S-GlcA2S), degradation product 3 → D-Glucuronate + Chondroitin sulfate D (GlcNAc6S-GlcA2S), degradation product 4  (cytosol)
   Genes: Y105E8B.9
   Note: proteins: Y105E8B.9

3. RXN909_271_c, EC 3.2.1.31
   H2O + Chondroitin sulfate C (GalNAc6S-GlcA), degradation product 2 → D-Glucuronate + Chondroitin sulfate C (GalNAc6S-GlcA), degradation product 3  (cytosol)
   Genes: Y105E8B.9
   Note: proteins: Y105E8B.9

Subsystem: Chondroitin sulfate degradation